Cell wall biosynthesis in Granulicatella elegans ATCC 700633
Subsystem of AGORA 1.03 Granulicatella elegans ATCC 700633, a genome-scale metabolic model of Granulicatella elegans ATCC 700633. It holds 53 reactions and 24 genes.

1. R07384
   CMP + 2 H+ + Plasmenylethanolamine <-> 1-Alkenyl-2-acylglycerol + CDP-ethanolamine(1-)  (cytosol)
   Genes: g.2649.peg.1672

2. CDP-glycerol polyglycerophosphate glycerophosphotransferase
   N-Acetyl-beta-D-mannosaminyl-1,4-N-acetyl-D- glucosaminyldiphosphoundecaprenol + 45 CDPglycerol <-> 45 CMP + 45 H+ + Prenol-45n teichoic acid  (cytosol)
   Genes: unknown gene

3. D-alanine-polyphosphoribitol ligase
   45 D-alanine + 45 ATP + Prenol-45n teichoic acid -> 45 AMP + 45 H2O + 45 Diphosphate + Prenol-45n teichoic acid-alanine substituted  (cytosol)
   Genes: g.2649.peg.216 and (g.2649.peg.850 or g.2649.peg.879) and g.2649.peg.999 and g.2649.peg.686

4. Teichoic acid D-alanine substituted export
   Peptidoglycan polymer (n-1 subunits) + Prenol-45n teichoic acid-alanine substituted <-> glycerol teichoic acid (n=45), linked, D-ala substituted + Undecaprenyl phosphate  (cytosol)
   Genes: unknown gene

5. UDP-N-acetylglucosamine:undecaprenylphosphate N-acetylglucosamine -1-phosphate transferase
   UDP-N-acetyl-alpha-D-glucosamine(2-) + Undecaprenyl phosphate -> UMP + Undecaprenyl diphospho N-acetyl-glucosamine  (cytosol)
   Genes: unknown gene

6. Minor teichoic acid synthesis (n=30)
   H2O + 30 UDP-N-acetyl-D-galactosamine(2-) + 30 UDPglucose <-> minor teichoic acid (acetylgalactosamine glucose phosphate, n=30) + 30 UDP + 30 UMP  (cytosol)
   Genes: unknown gene

7. phospho-N-acetylmuramoyl-pentapeptide-transferase (gamma-glutamate), EC 2.7.8.13
   UDP-N-acetylmuramoyl-L-alanyl-gamma-D-glutamyl-L-lysyl-D-alanyl-D-alanine + Undecaprenyl phosphate -> Undecaprenyl-diphospho-N-acetylmuramoyl-L-alanyl-gamma-D-glutamyl-L-lysyl-D-alanyl-D-alanine + UMP  (cytosol)
   Genes: g.2649.peg.1672

8. UDP-N-acetylglucosamine-N-acetylmuramyl-(pentapeptide)pyrophosphoryl-undecaprenol N-acetylglucosamine transferase, EC 2.4.1.227
   Undecaprenyl-diphospho-N-acetylmuramoyl-L-alanyl-gamma-D-glutamyl-L-lysyl-D-alanyl-D-alanine + UDP-N-acetyl-alpha-D-glucosamine(2-) -> H+ + Undecaprenyl-diphospho-N-acetylmuramoyl-(N-acetylglucosamine)-L-alanyl-gamma-D-glutamyl-L-lysyl-D-alanyl-D-alanine + UDP  (cytosol)
   Genes: g.2649.peg.1501

9. glutamine synthetase (uaaGgla), EC 6.3.1.2, 6.3.5.-
   ATP + Ammonium + Undecaprenyl-diphospho-N-acetylmuramoyl-(N-acetylglucosamine)-L-alanyl-gamma-D-glutamyl-L-lysyl-D-alanyl-D-alanine -> ADP + H+ + phosphate + Undecaprenyl-diphospho-N-acetylmuramoyl-(N-acetylglucosamine)-L-alanyl-D-isoglutaminyl-L-lysyl-D-alanyl-D-alanine  (cytosol)
   Genes: g.2649.peg.459

10. phospho-N-acetylmuramoyl-pentapeptide-transferase (meso-2,6-diaminopimelate), EC 2.7.8.13
   Undecaprenyl phosphate + UDP-N-acetylmuramoyl-L-alanyl-D-glutamyl-meso-2,6-diaminopimeloyl-D-alanyl-D-alanine -> Undecaprenyl-diphospho-N-acetylmuramoyl-L-alanyl-D-glutamyl-meso-2,6-diaminopimeloyl-D-alanyl-D-alanine + UMP  (cytosol)
   Genes: g.2649.peg.1672

11. UDP-N-acetylglucosamine-N-acetylmuramyl-(pentapeptide)pyrophosphoryl-undecaprenol N-acetylglucosamine transferase, EC 2.4.1.227
   UDP-N-acetyl-alpha-D-glucosamine(2-) + Undecaprenyl-diphospho-N-acetylmuramoyl-L-alanyl-D-glutamyl-meso-2,6-diaminopimeloyl-D-alanyl-D-alanine -> H+ + Undecaprenyl-diphospho-N-acetylmuramoyl-(N-acetylglucosamine)-L-ala-D-glu-meso-2,6-diaminopimeloyl-D-ala-D-ala + UDP  (cytosol)
   Genes: g.2649.peg.1501

12. glutamine synthetase (uaagmda), EC 6.3.1.2
   ATP + Ammonium + Undecaprenyl-diphospho-N-acetylmuramoyl-(N-acetylglucosamine)-L-ala-D-glu-meso-2,6-diaminopimeloyl-D-ala-D-ala -> ADP + H+ + phosphate + Undecaprenyl-diphospho-N-acetylmuramoyl-(N-acetylglucosamine)-L-alanyl-D-glutaminyl-meso-2,6-diaminopimeloyl-D-alanyl-D-alanine  (cytosol)
   Genes: g.2649.peg.459

13. Peptidoglycan subunit synthesis
   Peptidoglycan polymer (n-1 subunits) + H+ + Undecaprenyl-diphospho-N-acetylmuramoyl-(N-acetylglucosamine)-L-ala-D-glu-meso-2,6-diaminopimeloyl-D-ala-D-ala -> Peptidoglycan polymer (n subunits) + CO2 + Undecaprenyl diphosphate  (cytosol)
   Genes: g.2649.peg.1393 or g.2649.peg.421 or g.2649.peg.584

14. undecaprenyl-diphosphatase
   H2O + Undecaprenyl diphosphate -> H+ + phosphate + Undecaprenyl phosphate  (cytosol)
   Genes: g.2649.peg.185

15. Teichoic acid glucose substituted export
   Peptidoglycan polymer (n-1 subunits) + Prenol-45n teichoic acid-glucose substituted <-> glycerol teichoic acid (n=45), linked, glucose substituted + Undecaprenyl phosphate  (cytosol)
   Genes: unknown gene

16. Teichoic acid unsubstituted export
   Peptidoglycan polymer (n-1 subunits) + Prenol-45n teichoic acid <-> glycerol teichoic acid (n=45), linked, unsubstituted + Undecaprenyl phosphate  (cytosol)
   Genes: unknown gene

17. Polyglycerol-phosphate alpha-glucosyltransferase
   Prenol-45n teichoic acid + 45 UDPglucose <-> 45 H+ + Prenol-45n teichoic acid-glucose substituted + 45 UDP  (cytosol)
   Genes: unknown gene

18. Ethanolamine ammonia-lyase, EC 4.3.1.7
   Ethanolamine -> acetaldehyde + Ammonium  (cytosol)
   Genes: g.2649.peg.1579

19. glucosamine-1-phosphate N-acetyltransferase, EC 2.3.1.157, 2.3.1.4
   Acetyl-CoA + D-Glucosamine 1-phosphate -> N-Acetyl-D-glucosamine 1-phosphate + CoA + H+  (cytosol)
   Genes: 626369.3.peg.1083

20. glutamine synthetase (uaaAgld), EC 6.3.1.2
   ATP + Ammonium + Undecaprenyl-diphospho-N-acetylmuramoyl-(N-acetylglucosamine)-L-alanyl-D-glutamyl-L-lysyl-D-alanyl-D-alanine -> ADP + H+ + phosphate + Undecaprenyl-diphospho-N-acetylmuramoyl-(N-acetylglucosamine)-L-alanyl-D-glutaminyl-L-lysyl-D-alanyl-D-alanine  (cytosol)
   Genes: g.2649.peg.459

21. Hexadecanoyl(palmitoyl)-glycerol-3-phosphate O-acyltransferase
   Glycerol 3-phosphate + fa6coa,Iso-C16:0 CoA Isohexadecanoyl-CoA <-> 1-hexadecanoyl-sn-glycerol 3-phosphate + CoA  (cytosol)
   Genes: g.2649.peg.410 and g.2649.peg.1068

22. isoheptadecanoyl-UDP-glucosyltransferase (monoglucosyl)
   1,2-Diisoheptadecanoyl-sn-glycerol + UDPglucose <-> H+ + Monoglucosyl-1,2 diisoheptadecanoylglycerol + UDP  (cytosol)
   Genes: unknown gene

23. isoheptadecanoyl-UDP-glucosyltransferase (diglucosyl)
   Monoglucosyl-1,2 diisoheptadecanoylglycerol + UDPglucose <-> Diglucosyl-1,2 diisoheptadecanoylglycerol + H+ + UDP  (cytosol)
   Genes: unknown gene

24. isoheptadecanoyl-lipoteichoic acid synthesis (n=24), linked, unsubstituted
   24 CDPglycerol + Diglucosyl-1,2 diisoheptadecanoylglycerol <-> 24 CMP + 24 H+ + Isoheptadecanoyllipoteichoic acid (n=24), linked, unsubstituted  (cytosol)
   Genes: unknown gene

25. Isoheptadecanoyl-lipoteichoic acid synthesis n=24 linked glucose substituted
   Isoheptadecanoyllipoteichoic acid (n=24), linked, unsubstituted + 24 UDPglucose <-> 24 H+ + Isoheptadecanoyllipoteichoic acid (n=24), linked, glucose substituted + 24 UDP  (cytosol)
   Genes: unknown gene

26. Isoheptadecanoyl-lipoteichoic acid synthesis n=24 unlinked D-alanine substituted
   24 D-alanine + 24 ATP + Isoheptadecanoyllipoteichoic acid (n=24), linked, unsubstituted -> 24 AMP + 24 H2O + Isoheptadecanoyllipoteichoic acid (n=24), linked, D-alanine substituted + 24 Diphosphate  (cytosol)
   Genes: g.2649.peg.686

27. isoheptadecanoyl-lipoteichoic acid synthesis (n=24), linked, N-acetylglucosamine substituted
   Isoheptadecanoyllipoteichoic acid (n=24), linked, unsubstituted + 24 UDP-N-acetyl-alpha-D-glucosamine(2-) <-> 24 H+ + Isoheptadecanoyllipoteichoic acid (n=24), linked, N-acetyl-D-glucosamine + 24 UDP  (cytosol)
   Genes: unknown gene

28. phosphoglucosamine mutase, EC 5.4.2.10
   D-Glucosamine 1-phosphate <-> D-Glucosamine 6-phosphate  (cytosol)
   Genes: 626369.3.peg.1359

29. Stearoyl-glycerol-3-phosphate O-acyltransferase
   Glycerol 3-phosphate + Stearoyl-CoA (n-C18:0CoA) -> 1-octadecanoyl-sn-glycerol 3-phosphate + CoA  (cytosol)
   Genes: g.2649.peg.1068 and g.2649.peg.410

30. Stearoyl-UDP-glucosyltransferase monoglucosyl
   1,2-Diacyl-sn-glycerol (dioctadecanoyl, n-C18:0) + UDPglucose -> H+ + Monoglucosyl-1,2 distearoylglycerol + UDP  (cytosol)
   Genes: unknown gene

31. Stearoyl-UDP-glucosyltransferase diglucosyl
   Monoglucosyl-1,2 distearoylglycerol + UDPglucose -> Diglucosyl-1,2 distearoylglycerol + H+ + UDP  (cytosol)
   Genes: unknown gene

32. stearoyl-lipoteichoic acid synthesis (n=24), linked, unsubstituted
   24 CDPglycerol + Diglucosyl-1,2 distearoylglycerol <-> 24 CMP + 24 H+ + Stearoyllipoteichoic acid (n=24), linked, unsubstituted  (cytosol)
   Genes: unknown gene

33. Stearoyl-lipoteichoic acsd synthesis n=24 linked glucose substituted
   Stearoyllipoteichoic acid (n=24), linked, unsubstituted + 24 UDPglucose <-> 24 H+ + Stearoyllipoteichoic acid (n=24), linked, glucose substituted + 24 UDP  (cytosol)
   Genes: unknown gene

34. Stearoyl-lipoteichoic acid synthesis n=24 unlinked D-alanine substituted
   24 D-alanine + 24 ATP + Stearoyllipoteichoic acid (n=24), linked, unsubstituted -> 24 AMP + 24 H2O + 24 Diphosphate + Stearoyllipoteichoic acid (n=24), linked, D-alanine substituted  (cytosol)
   Genes: g.2649.peg.686

35. stearoyl-lipoteichoic acid synthesis (n=24), linked, N-acetylglucosamine substituted
   Stearoyllipoteichoic acid (n=24), linked, unsubstituted + 24 UDP-N-acetyl-alpha-D-glucosamine(2-) <-> 24 H+ + Stearoyllipoteichoic acid (n=24), linked, N-acetyl-D-glucosamine + 24 UDP  (cytosol)
   Genes: unknown gene

36. Tetradecanoyl-CoA(myristoyl)-glycerol-3-phosphate O-acyltransferase
   Glycerol 3-phosphate + Tetradecanoyl-CoA (n-C14:0CoA) <-> 1-tetradecanoyl-sn-glycerol 3-phosphate + CoA  (cytosol)
   Genes: g.2649.peg.1068 and g.2649.peg.410

37. DTDP-4-Dehydrorhamnose 3, 5-Epimerase, EC 5.1.3.13
   dTDP-4-dehydro-6-deoxy-alpha-D-glucose(2-) -> dTDP-4-dehydro-6-deoxy-L-mannose(2-)  (cytosol)
   Genes: g.2649.peg.49

38. anteisoheptadecanoyl-lipoteichoic acid synthesis (n=24), linked, unsubstituted
   24 CDPglycerol + Diglucosyl-1,2 dianteisoheptadecanoylglycerol <-> Anteisoheptadecanoyllipoteichoic acid (n=24), linked, unsubstituted + 24 CMP + 24 H+  (cytosol)
   Genes: unknown gene

39. Anteisoheptadecanoyl-lipoteichoic acid synthesis n=24 linked glucose substituted
   Anteisoheptadecanoyllipoteichoic acid (n=24), linked, unsubstituted + 24 UDPglucose <-> Anteisoheptadecanoyllipoteichoic acid (n=24), linked, glucose substituted + 24 H+ + 24 UDP  (cytosol)
   Genes: unknown gene

40. Anteisoheptadecanoyl-lipoteichoic acid synthesis n=24 unlinked D-alanine substituted
   Anteisoheptadecanoyllipoteichoic acid (n=24), linked, unsubstituted + 24 D-alanine + 24 ATP -> Anteisoheptadecanoyllipoteichoic acid (n=24), linked, D-alanine substituted + 24 AMP + 24 H2O + 24 Diphosphate  (cytosol)
   Genes: g.2649.peg.686

41. anteisoheptadecanoyl-lipoteichoic acid synthesis (n=24), linked, N-acetylglucosamine substituted
   Anteisoheptadecanoyllipoteichoic acid (n=24), linked, unsubstituted + 24 UDP-N-acetyl-alpha-D-glucosamine(2-) <-> Anteisoheptadecanoyllipoteichoic acid (n=24), linked, N-acetyl-D-glucosamine + 24 H+ + 24 UDP  (cytosol)
   Genes: unknown gene

42. Myristoyl-lipoteichoic acid synthesis n=24 unlinked D-alanine substituted
   24 D-alanine + 24 ATP + Myristoyllipoteichoic acid (n=24), linked, unsubstituted -> 24 AMP + 24 H2O + Myristoyllipoteichoic acid (n=24), linked, D-alanine substituted + 24 Diphosphate  (cytosol)
   Genes: g.2649.peg.686

43. Palmitoyl-lipoteichoic acid synthesis n=24 unlinked D-alanine substituted
   24 D-alanine + 24 ATP + Palmitoyllipoteichoic acid (n=24), linked, unsubstituted -> 24 AMP + 24 H2O + Palmitoyllipoteichoic acid (n=24), linked, D-alanine substituted + 24 Diphosphate  (cytosol)
   Genes: g.2649.peg.686

44. Anteisopentadecanoyl-lipoteichoic acid synthesis n=24 unlinked D-alanine substituted
   Anteisopentadecanoyllipoteichoic acid (n=24), linked, unsubstituted + 24 D-alanine + 24 ATP -> Anteisopentadecanoyllipoteichoic acid (n=24), linked, D-alanine substituted + 24 AMP + 24 H2O + 24 Diphosphate  (cytosol)
   Genes: g.2649.peg.686

45. Isotetradecanoyl-lipoteichoic acid synthesis n=24 unlinked D-alanine substituted
   24 D-alanine + 24 ATP + Isotetradecanoyllipoteichoic acid (n=24), linked, unsubstituted -> 24 AMP + 24 H2O + Isotetradecanoyllipoteichoic acid (n=24), linked, D-alanine substituted + 24 Diphosphate  (cytosol)
   Genes: g.2649.peg.686

46. Isopentadecanoyl-lipoteichoic acid synthesis n=24 unlinked D-alanine substituted
   24 D-alanine + 24 ATP + Isopentadecanoyllipoteichoic acid (n=24), linked, unsubstituted -> 24 AMP + 24 H2O + Isopentadecanoyllipoteichoic acid (n=24), linked, D-alanine substituted + 24 Diphosphate  (cytosol)
   Genes: g.2649.peg.686

47. Isohexadecanoyl-lipoteichoic acid synthesis n=24 unlinked D-alanine substituted
   24 D-alanine + 24 ATP + Isohexadecanoyllipoteichoic acid (n=24), linked, unsubstituted -> 24 AMP + 24 H2O + Isohexadecanoyllipoteichoic acid (n=24), linked, D-alanine substituted + 24 Diphosphate  (cytosol)
   Genes: g.2649.peg.686

48. UDP-N-acetylenolpyruvoylglucosamine reductase, EC 1.3.1.98
   H+ + NADPH + UDP-N-acetyl-3-O-(1-carboxyvinyl)-D-glucosamine -> NADP+ + UDP-N-acetylmuramate  (cytosol)
   Genes: g.2649.peg.1302

49. UDP-N-acetylmuramoyl-L-alanine synthetase, EC 6.3.2.8
   L-alanine + ATP + UDP-N-acetylmuramate -> ADP + H+ + phosphate + UDP-N-acetylmuramoyl-L-alanine  (cytosol)
   Genes: g.2649.peg.84

50. UDP-N-acetylmuramoyl-L-alanyl-D-glutamate synthetase, EC 6.3.2.9
   ATP + D-Glutamate + UDP-N-acetylmuramoyl-L-alanine -> ADP + H+ + phosphate + UDP-N-acetylmuramoyl-L-alanyl-D-glutamate  (cytosol)
   Genes: g.2649.peg.1079

51. UDP-N-acetylmuramoyl-L-alanyl-D-glutamyl-meso-2,6-diaminopimelate synthetase, EC 6.3.2.13
   meso-2,6-Diaminoheptanedioate + ATP + UDP-N-acetylmuramoyl-L-alanyl-D-glutamate -> ADP + H+ + phosphate + UDP-N-acetylmuramoyl-L-alanyl-D-gamma-glutamyl-meso-2,6-diaminopimelate  (cytosol)
   Genes: g.2649.peg.1391

52. UDP-N-acetylmuramoyl-L-alanyl-D-glutamyl-meso-2,6-diaminopimeloyl-D-alanyl-D-alanine synthetase, EC 6.3.2.10
   D-Alanyl-D-alanine + ATP + UDP-N-acetylmuramoyl-L-alanyl-D-gamma-glutamyl-meso-2,6-diaminopimelate -> ADP + H+ + phosphate + UDP-N-acetylmuramoyl-L-alanyl-D-glutamyl-meso-2,6-diaminopimeloyl-D-alanyl-D-alanine  (cytosol)
   Genes: g.2649.peg.483

53. Undecaprenyl diphosphate synthase, EC 2.5.1, 2.5.1.31, 2.5.1.
   Farnesyl diphosphate + 8 Isopentenyl diphosphate -> 8 Diphosphate + Undecaprenyl diphosphate  (cytosol)
   Genes: g.2649.peg.1055